Phenylalanine, tyrosine and tryptophan biosynthesis in Magnetospirillum gryphiswaldense MSR-1 v2
Subsystem of KBase model GCF_000513295.1, a genome-scale metabolic model of Magnetospirillum gryphiswaldense MSR-1 v2. It holds 19 reactions and 18 genes.
The model file names no subsystems; reactions are grouped by the subsystem or pathway that their identifiers have in BiGG, VMH, KEGG or MetaCyc, so a group may be only a fragment of its pathway.

- ATP + Shikimate <-> ADP + H+ + 3-phosphoshikimate in the cytosol. ATP:shikimate 3-phosphotransferase (EC 2.7.1.71), encoded by MGMSR_RS16005.
- Phosphoenolpyruvate + 3-phosphoshikimate <-> Phosphate + 5-O--1-Carboxyvinyl-3-phosphoshikimate in the cytosol. Phosphoenolpyruvate:3-phosphoshikimate 5-O-(1-carboxyvinyl)-transferase (EC 2.5.1.19), encoded by MGMSR_RS18530.
- 5-O--1-Carboxyvinyl-3-phosphoshikimate -> Phosphate + Chorismate in the cytosol. 5-O-(1-Carboxyvinyl)-3-phosphoshikimate phosphate-lyase (chorismate-forming) (EC 4.2.3.5), encoded by MGMSR_RS20590.
- L-Glutamine + Chorismate -> Pyruvate + L-Glutamate + H+ + Anthranilate in the cytosol. Chorismate pyruvate-lyase (amino-accepting) (EC 4.1.3.27), encoded by MGMSR_RS04225 and MGMSR_RS04625.
- Anthranilate + PRPP -> PPi + H+ + N-5-phosphoribosyl-anthranilate in the cytosol. N-(5-Phospho-D-ribosyl)anthranilate:pyrophosphate phosphoribosyl-transferase (EC 2.4.2.18), encoded by MGMSR_RS04220.
- N-5-phosphoribosyl-anthranilate <-> 1-(2-carboxyphenylamino)-1-deoxyribulose 5-phosphate in the cytosol. N-(5-Phospho-beta-D-ribosyl)anthranilate ketol-isomerase (EC 5.3.1.24), encoded by MGMSR_RS18610.
- H+ + 1-(2-carboxyphenylamino)-1-deoxyribulose 5-phosphate -> H2O + CO2 + Indoleglycerol phosphate in the cytosol. 1-(2-Carboxyphenylamino)-1-deoxy-D-ribulose-5-phosphate carboxy-lyase(cyclizing) (EC 4.1.1.48), encoded by MGMSR_RS04215.
- Indoleglycerol phosphate <-> Glyceraldehyde3-phosphate + indol in the cytosol. (1S,2R)-1-C-(indol-3-yl)glycerol 3-phosphate D-glyceraldehyde-3-phosphate-lyase (EC 4.1.2.8, 4.2.1.20), encoded by MGMSR_RS08500 and MGMSR_RS08495.
- L-Serine + indol -> H2O + L-Tryptophan in the cytosol. L-serine hydro-lyase (adding indole; L-tryptophan-forming) (EC 4.2.1.122, 4.2.1.20), encoded by MGMSR_RS08500 and MGMSR_RS08495.
- NH3 + Chorismate -> H2O + Pyruvate + H+ + Anthranilate in the cytosol. chorismate pyruvate-lyase (amino-accepting; anthranilate-forming) (EC 4.1.3.27), encoded by MGMSR_RS04225 and MGMSR_RS04625.
- Chorismate -> Prephenate in the cytosol. Chorismate pyruvatemutase (EC 5.4.99.5), no gene assigned.
- NAD + Prephenate -> NADH + CO2 + p-hydroxyphenylpyruvate in the cytosol. Prephenate:NAD+ oxidoreductase(decarboxylating) (EC 1.3.1.12), encoded by MGMSR_RS20210.
- NADP + Prephenate -> NADPH + CO2 + p-hydroxyphenylpyruvate in the cytosol. Prephenate:NADP+ oxidoreductase(decarboxylating) (EC 1.3.1.13), encoded by MGMSR_RS20210.
- H+ + Prephenate -> H2O + CO2 + Phenylpyruvate in the cytosol. prephenate hydro-lyase (decarboxylating; phenylpyruvate-forming) (EC 4.2.1.51, 4.2.1.91), encoded by MGMSR_RS18755 or MGMSR_RS06015.
- Oxaloacetate + Pretyrosine <-> L-Aspartate + Prephenate in the cytosol. L-arogenate:2-oxoglutarate aminotransferase (EC 2.6.1.57, 2.6.1.78), encoded by MGMSR_RS20215.
- NADP + Shikimate <-> NADPH + H+ + 3-Dehydroshikimate in the cytosol. Shikimate:NADP+ 3-oxidoreductase (EC 1.1.1.25, 1.1.1.282), encoded by MGMSR_RS16030.
- H2O + Phosphoenolpyruvate + D-Erythrose4-phosphate -> Phosphate + DAHP in the cytosol. Phosphoenolpyruvate:D-erythrose-4-phosphate C-(1-carboxyvinyl)transferase (phosphate hydrolysing, 2-carboxy-2-oxoethyl-forming) (EC 2.5.1.54, 4.1.2.15), encoded by MGMSR_RS10220.
- DAHP -> Phosphate + 5-Dehydroquinate in the cytosol. 2-Dehydro-3-deoxy-D-arabino-heptonate 7-phosphate phosphate-lyase (cyclyzing) (EC 4.2.3.4), encoded by MGMSR_RS16010.
- 5-Dehydroquinate -> H2O + 3-Dehydroshikimate in the cytosol. 3-Dehydroquinate hydro-lyase (EC 4.2.1.10), encoded by MGMSR_RS02660.

Genes: MGMSR_RS08500, MGMSR_RS08495, MGMSR_RS16005, MGMSR_RS20210, MGMSR_RS16010, MGMSR_RS04225, MGMSR_RS04625, MGMSR_RS16030, MGMSR_RS18755, MGMSR_RS06015, MGMSR_RS20590, MGMSR_RS20215, MGMSR_RS18610, MGMSR_RS04220, MGMSR_RS18530, MGMSR_RS02660, MGMSR_RS10220, MGMSR_RS04215